AGORA2 Escherichia coli O104 H4 str 11 4632 C5: Peptide metabolism
Organism: Escherichia coli O104 H4 str 11 4632 C5
18 reactions and 10 genes.

- L-alanyl-L-aspartate + H2O <-> L-alanine + L-aspartate in the cytosol. Hydrolysis of L-alanyl-L-aspartate (EC 3.4.11.23), encoded by (WP_001018194.1 or EUOG_RS16405) or EUOG_RS17920 or EUOG_RS03600 or EUOG_RS12415 or EUOG_RS15935 or EUOG_RS12940 or (WP_000133582.1 or EUOG_RS02945) or (EUOG_RS12940 or EUOG_RS17545).
- L-alanyl-L-glutamine + H2O <-> L-alanine + L-glutamine in the cytosol. Hydrolysis of L-alanyl-L-glutamine (EC 3.4.11.23), encoded by (WP_001018194.1 or EUOG_RS16405) or EUOG_RS17920 or EUOG_RS03600 or EUOG_RS12415 or EUOG_RS15935 or EUOG_RS12940 or (WP_000133582.1 or EUOG_RS02945) or (EUOG_RS12940 or EUOG_RS17545).
- L-alanyl-L-glutamate + H2O <-> L-alanine + L-glutamate in the cytosol. Hydrolysis of L-alanyl-L-glutamate (EC 3.4.11.23), encoded by (EUOG_RS16405 or WP_001018194.1) or EUOG_RS17920 or EUOG_RS03600 or EUOG_RS12415 or EUOG_RS15935 or EUOG_RS12940 or (WP_000133582.1 or EUOG_RS02945) or (EUOG_RS17545 or EUOG_RS12940).
- L-alanylglycine + H2O <-> L-alanine + Glycine in the cytosol. Hydrolysis of L-alanylglycine (EC 3.4.11.23), encoded by (WP_001018194.1 or EUOG_RS16405) or EUOG_RS17920 or EUOG_RS03600 or EUOG_RS12415 or EUOG_RS15935 or EUOG_RS12940 or (EUOG_RS02945 or WP_000133582.1) or (EUOG_RS17545 or EUOG_RS12940).
- L-alanyl-L-histidine + H2O <-> L-alanine + L-histidine in the cytosol. Hydrolysis of L-alanyl-L-histidine (EC 3.4.11.23), encoded by (WP_001018194.1 or EUOG_RS16405) or EUOG_RS17920 or EUOG_RS03600 or EUOG_RS12415 or EUOG_RS15935 or EUOG_RS12940 or (EUOG_RS02945 or WP_000133582.1) or (EUOG_RS17545 or EUOG_RS12940).
- L-alanyl-L-leucine + H2O <-> L-alanine + L-leucine in the cytosol. Hydrolysis of L-alanyl-L-leucine (EC 3.4.11.23), encoded by (WP_001018194.1 or EUOG_RS16405) or EUOG_RS17920 or EUOG_RS03600 or EUOG_RS12415 or EUOG_RS15935 or EUOG_RS12940 or (WP_000133582.1 or EUOG_RS02945) or (EUOG_RS17545 or EUOG_RS12940).
- L-alanyl-L-threonine + H2O <-> L-alanine + L-threonine in the cytosol. Hydrolysis of L-alanyl-L-threonine (EC 3.4.11.23), encoded by (EUOG_RS16405 or WP_001018194.1) or EUOG_RS17920 or EUOG_RS03600 or EUOG_RS12415 or EUOG_RS15935 or EUOG_RS12940 or (WP_000133582.1 or EUOG_RS02945) or (EUOG_RS12940 or EUOG_RS17545).
- H2O + L-methionyl-L-alanine <-> L-alanine + L-methionine in the cytosol. Hydrolysis of L-methionyl-L-alanine (EC 3.4.11.23), encoded by (EUOG_RS16405 or WP_001018194.1) or EUOG_RS17920 or EUOG_RS03600 or EUOG_RS12415 or EUOG_RS15935 or EUOG_RS12940 or (EUOG_RS02945 or WP_000133582.1) or (EUOG_RS17545 or EUOG_RS12940).
- Glycyl-L-methionine + H2O <-> Glycine + L-methionine in the cytosol. Hydrolysis of Glycyl-L-methionine (EC 3.4.11.23), encoded by (EUOG_RS16405 or WP_001018194.1) or EUOG_RS17920 or EUOG_RS03600 or EUOG_RS12415 or EUOG_RS15935 or EUOG_RS12940 or (WP_000133582.1 or EUOG_RS02945) or (EUOG_RS12940 or EUOG_RS17545).
- Glycyl-L-asparagine + H2O <-> L-asparagine + Glycine in the cytosol. Hydrolysis of Glycyl-L-asparagine (EC 3.4.11.23), encoded by (EUOG_RS16405 or WP_001018194.1) or EUOG_RS17920 or EUOG_RS03600 or EUOG_RS12415 or EUOG_RS15935 or EUOG_RS12940 or (WP_000133582.1 or EUOG_RS02945) or (EUOG_RS12940 or EUOG_RS17545).
- Glycyl-L-aspartate + H2O <-> L-aspartate + Glycine in the cytosol. Hydrolysis of Glycyl-L-aspartate (EC 3.4.11.23), encoded by (WP_001018194.1 or EUOG_RS16405) or EUOG_RS17920 or EUOG_RS03600 or EUOG_RS12415 or EUOG_RS15935 or EUOG_RS12940 or (EUOG_RS02945 or WP_000133582.1) or (EUOG_RS12940 or EUOG_RS17545).
- Glycyl-L-glutamine + H2O <-> L-glutamine + Glycine in the cytosol. Hydrolysis of Glycyl-L-glutamine (EC 3.4.11.23), encoded by (WP_001018194.1 or EUOG_RS16405) or EUOG_RS17920 or EUOG_RS03600 or EUOG_RS12415 or EUOG_RS15935 or EUOG_RS12940 or (EUOG_RS02945 or WP_000133582.1) or (EUOG_RS17545 or EUOG_RS12940).
- Glycyl-L-glutamate + H2O <-> L-glutamate + Glycine in the cytosol. Hydrolysis of Glycyl-L-glutamate (EC 3.4.11.23), encoded by (WP_001018194.1 or EUOG_RS16405) or EUOG_RS17920 or EUOG_RS03600 or EUOG_RS12415 or EUOG_RS15935 or EUOG_RS12940 or (WP_000133582.1 or EUOG_RS02945) or (EUOG_RS17545 or EUOG_RS12940).
- Glycylleucine + H2O <-> Glycine + L-leucine in the cytosol. Hydrolysis of Glycylleucine (EC 3.4.11.2), encoded by (EUOG_RS16405 or WP_001018194.1) or EUOG_RS17920 or EUOG_RS03600 or EUOG_RS12415 or EUOG_RS15935 or EUOG_RS12940 or (WP_000133582.1 or EUOG_RS02945) or (EUOG_RS12940 or EUOG_RS17545).
- Glycylphenylalanine + H2O <-> Glycine + L-phenylalanine in the cytosol. Hydrolysis of Glycylphenylalanine (EC 3.4.11.2), encoded by (EUOG_RS16405 or WP_001018194.1) or EUOG_RS17920 or EUOG_RS03600 or EUOG_RS12415 or EUOG_RS15935 or EUOG_RS12940 or (EUOG_RS02945 or WP_000133582.1) or (EUOG_RS12940 or EUOG_RS17545).
- Glycylproline + H2O <-> Glycine + L-proline in the cytosol. Hydrolysis of Prolylglycine (EC 3.4.13.18), encoded by (EUOG_RS16405 or WP_001018194.1) or EUOG_RS17920 or EUOG_RS03600 or EUOG_RS12415 or EUOG_RS15935 or EUOG_RS12940 or (EUOG_RS02945 or WP_000133582.1) or (EUOG_RS17545 or EUOG_RS12940).
- Glycyl-L-tyrosine + H2O <-> Glycine + L-tyrosine in the cytosol. Hydrolysis of Glycyl-L-tyrosine (EC 3.4.11.23), encoded by (WP_001018194.1 or EUOG_RS16405) or EUOG_RS17920 or EUOG_RS03600 or EUOG_RS12415 or EUOG_RS15935 or EUOG_RS12940 or (EUOG_RS02945 or WP_000133582.1) or (EUOG_RS12940 or EUOG_RS17545).
- Gly-Cys + H2O -> L-cysteine + Glycine in the cytosol. Gly-Cys aminopeptidase, encoded by (WP_001018194.1 or EUOG_RS16405) or EUOG_RS17920 or EUOG_RS03600 or EUOG_RS12415 or EUOG_RS15935 or EUOG_RS12940 or (EUOG_RS02945 or WP_000133582.1) or (EUOG_RS17545 or EUOG_RS12940).

Genes: WP_001018194.1, EUOG_RS16405, EUOG_RS17920, EUOG_RS03600, EUOG_RS12415, EUOG_RS15935, EUOG_RS12940, WP_000133582.1, EUOG_RS02945, EUOG_RS17545